Pyruvate metabolism in an organism or community that the file does not name
Subsystem of ModelinRefCondition_5g2oxpt (SystemsBioinformatics/cbmpy), a genome-scale metabolic model of an organism or community that the file does not name. It holds 5 reactions.
The model file names no subsystems; reactions are grouped by the subsystem or pathway that their identifiers have in BiGG, VMH, KEGG or MetaCyc, so a group may be only a fragment of its pathway.

- NAD+ + Reduced glutathione + D-Lactaldehyde <=> H+ + NADH + (R)-S-Lactoylglutathione in the cytosol. D-Lactaldehyde_NAD+ oxidoreductase (glutathione-formylating), no gene assigned.
- NAD+ + D-Lactate <=> H+ + NADH + Pyruvate in the cytosol. D-lactate dehydrogenase (EC 1.1.1.28), no gene assigned.
- ATP + Acetate <=> ADP + Acetyl phosphate in the cytosol. acetate kinase (EC 2.7.2.1, 2.7.2.15), no gene assigned.
- Acetyl-CoA + Phosphate <=> CoA + Acetyl phosphate in the cytosol. phosphotransacetylase (EC 2.3.1.8), no gene assigned.
- ATP + CoA + Acetate => Diphosphate + Acetyl-CoA + AMP in the cytosol. acetyl-CoA synthetase (EC 6.2.1.1), no gene assigned.